AGORA2 Cutibacterium acnes HL001PA1: Fatty acid oxidation
Organism: Cutibacterium acnes HL001PA1
4 reactions and 5 genes.

reaction | equation | compartment | EC | gene rule | PMID
O-Acylcarnitine acylhydrolase | H2O + O-Acylcarnitine <=> R total + L-Carnitine + H+ | cytosol | - | WP_002521397.1 | -
Acetyl Coenzyme A Carboxylase | Acetyl-CoA + ATP + Bicarbonate => ADP + H+ + Malonyl-CoA + phosphate | cytosol | 6.4.1.2 | WP_002547204.1 | -
Malonyl Coenzyme A-Acp Transacylase | acyl carrier protein + Malonyl-CoA <=> CoA + Malonyl-[acyl-carrier protein] | cytosol | 2.3.1.85 | HMPREF9603_RS05220 | -
Acetyl Coenzyme A Acp Transacylase | acyl carrier protein + Acetyl-CoA <=> Acetyl-ACP + CoA | cytosol | 2.3.1.38 | HMPREF9603_RS05205 and HMPREF9603_RS05215 | -

Genes: WP_002521397.1, WP_002547204.1, HMPREF9603_RS05205, HMPREF9603_RS05215, HMPREF9603_RS05220